Glycerolipid metabolism in Saccharomyces cerevisiae S288C (part 5 of 7)
Subsystem of ecYeastGEM_HiT (SysBioChalmers/workshops), a genome-scale metabolic model of Saccharomyces cerevisiae S288C. It holds 731 reactions and 29 genes.

reaction | equation | compartment | EC | gene rule | PMID
r_3008No1: PC (1-16:0, 2-18:1) diacylglycerol (1-18:1, 2-18:1) acyltransferase, ER membrane (No1) | diglyceride (1-18:1, 2-18:1) [endoplasmic reticulum membrane] + phosphatidylcholine (1-16:0, 2-18:1) [endoplasmic reticulum membrane] + 0.080221 prot_P40345 [cytoplasm] => triglyceride (1-18:1, 2-18:1, 3-18:1) [endoplasmic reticulum membrane] + 1-acylglycerophosphocholine (16:0) [endoplasmic reticulum membrane] | several | - | LRO1 [YNR008W] | -
r_3009_REVNo1: PC (1-16:1, 2-18:1) diacylglycerol (1-18:1, 2-18:1) acyltransferase, ER membrane (reversible) (No1) | triglyceride (1-18:1, 2-18:1, 3-18:1) [endoplasmic reticulum membrane] + 1-acylglycerophosphocholine (16:1) [endoplasmic reticulum membrane] + 0.080221 prot_P40345 [cytoplasm] => diglyceride (1-18:1, 2-18:1) [endoplasmic reticulum membrane] + phosphatidylcholine (1-16:1, 2-18:1) [endoplasmic reticulum membrane] | several | - | LRO1 [YNR008W] | -
r_3009No1: PC (1-16:1, 2-18:1) diacylglycerol (1-18:1, 2-18:1) acyltransferase, ER membrane (No1) | diglyceride (1-18:1, 2-18:1) [endoplasmic reticulum membrane] + phosphatidylcholine (1-16:1, 2-18:1) [endoplasmic reticulum membrane] + 0.080221 prot_P40345 [cytoplasm] => triglyceride (1-18:1, 2-18:1, 3-18:1) [endoplasmic reticulum membrane] + 1-acylglycerophosphocholine (16:1) [endoplasmic reticulum membrane] | several | - | LRO1 [YNR008W] | -
r_3010No1: PC (1-18:0, 2-18:1) diacylglycerol (1-18:1, 2-18:1) acyltransferase, ER membrane (No1) | diglyceride (1-18:1, 2-18:1) [endoplasmic reticulum membrane] + phosphatidylcholine (1-18:0, 2-18:1) [endoplasmic reticulum membrane] + 0.080221 prot_P40345 [cytoplasm] => triglyceride (1-18:1, 2-18:1, 3-18:1) [endoplasmic reticulum membrane] + 1-acylglycerophosphocholine (18:0) [endoplasmic reticulum membrane] | several | - | LRO1 [YNR008W] | -
r_3011No1: PC (1-18:1, 2-18:1) diacylglycerol (1-18:1, 2-18:1) acyltransferase, ER membrane (No1) | diglyceride (1-18:1, 2-18:1) [endoplasmic reticulum membrane] + phosphatidylcholine (1-18:1, 2-18:1) [endoplasmic reticulum membrane] + 0.080221 prot_P40345 [cytoplasm] => triglyceride (1-18:1, 2-18:1, 3-18:1) [endoplasmic reticulum membrane] + 1-acylglycerophosphocholine (18:1) [endoplasmic reticulum membrane] | several | - | LRO1 [YNR008W] | -
r_2955No1: PC (1-18:1, 2-18:1) diacylglycerol (1-16:0, 2-16:1) acyltransferase, ER membrane (No1) | diglyceride (1-16:0, 2-16:1) [endoplasmic reticulum membrane] + phosphatidylcholine (1-18:1, 2-18:1) [endoplasmic reticulum membrane] + 0.080221 prot_P40345 [cytoplasm] => triglyceride (1-16:0, 2-16:1, 3-18:1) [endoplasmic reticulum membrane] + 1-acylglycerophosphocholine (18:1) [endoplasmic reticulum membrane] | several | - | LRO1 [YNR008W] | -
r_2963No1: PC (1-18:1, 2-18:1) diacylglycerol (1-16:1, 2-16:1) acyltransferase, ER membrane (No1) | diglyceride (1-16:1, 2-16:1) [endoplasmic reticulum membrane] + phosphatidylcholine (1-18:1, 2-18:1) [endoplasmic reticulum membrane] + 0.080221 prot_P40345 [cytoplasm] => triglyceride (1-16:1, 2-16:1, 3-18:1) [endoplasmic reticulum membrane] + 1-acylglycerophosphocholine (18:1) [endoplasmic reticulum membrane] | several | - | LRO1 [YNR008W] | -
r_2971No1: PC (1-18:1, 2-18:1) diacylglycerol (1-18:0, 2-16:1) acyltransferase, ER membrane (No1) | diglyceride (1-18:0, 2-16:1) [endoplasmic reticulum membrane] + phosphatidylcholine (1-18:1, 2-18:1) [endoplasmic reticulum membrane] + 0.080221 prot_P40345 [cytoplasm] => triglyceride (1-18:0, 2-16:1, 3-18:1) [endoplasmic reticulum membrane] + 1-acylglycerophosphocholine (18:1) [endoplasmic reticulum membrane] | several | - | LRO1 [YNR008W] | -
r_2979No1: PC (1-18:1, 2-18:1) diacylglycerol (1-18:1, 2-16:1) acyltransferase, ER membrane (No1) | diglyceride (1-18:1, 2-16:1) [endoplasmic reticulum membrane] + phosphatidylcholine (1-18:1, 2-18:1) [endoplasmic reticulum membrane] + 0.080221 prot_P40345 [cytoplasm] => triglyceride (1-18:1, 2-16:1, 3-18:1) [endoplasmic reticulum membrane] + 1-acylglycerophosphocholine (18:1) [endoplasmic reticulum membrane] | several | - | LRO1 [YNR008W] | -
r_2987No1: PC (1-18:1, 2-18:1) diacylglycerol (1-16:0, 2-18:1) acyltransferase, ER membrane (No1) | diglyceride (1-16:0, 2-18:1) [endoplasmic reticulum membrane] + phosphatidylcholine (1-18:1, 2-18:1) [endoplasmic reticulum membrane] + 0.080221 prot_P40345 [cytoplasm] => triglyceride (1-16:0, 2-18:1, 3-18:1) [endoplasmic reticulum membrane] + 1-acylglycerophosphocholine (18:1) [endoplasmic reticulum membrane] | several | - | LRO1 [YNR008W] | -
r_2995No1: PC (1-18:1, 2-18:1) diacylglycerol (1-16:1, 2-18:1) acyltransferase, ER membrane (No1) | diglyceride (1-16:1, 2-18:1) [endoplasmic reticulum membrane] + phosphatidylcholine (1-18:1, 2-18:1) [endoplasmic reticulum membrane] + 0.080221 prot_P40345 [cytoplasm] => triglyceride (1-16:1, 2-18:1, 3-18:1) [endoplasmic reticulum membrane] + 1-acylglycerophosphocholine (18:1) [endoplasmic reticulum membrane] | several | - | LRO1 [YNR008W] | -
r_3003No1: PC (1-18:1, 2-18:1) diacylglycerol (1-18:0, 2-18:1) acyltransferase, ER membrane (No1) | diglyceride (1-18:0, 2-18:1) [endoplasmic reticulum membrane] + phosphatidylcholine (1-18:1, 2-18:1) [endoplasmic reticulum membrane] + 0.080221 prot_P40345 [cytoplasm] => triglyceride (1-18:0, 2-18:1, 3-18:1) [endoplasmic reticulum membrane] + 1-acylglycerophosphocholine (18:1) [endoplasmic reticulum membrane] | several | - | LRO1 [YNR008W] | -
r_2962No1: PC (1-18:0, 2-18:1) diacylglycerol (1-16:1, 2-16:1) acyltransferase, ER membrane (No1) | diglyceride (1-16:1, 2-16:1) [endoplasmic reticulum membrane] + phosphatidylcholine (1-18:0, 2-18:1) [endoplasmic reticulum membrane] + 0.080221 prot_P40345 [cytoplasm] => triglyceride (1-16:1, 2-16:1, 3-18:1) [endoplasmic reticulum membrane] + 1-acylglycerophosphocholine (18:0) [endoplasmic reticulum membrane] | several | - | LRO1 [YNR008W] | -
r_2970No1: PC (1-18:0, 2-18:1) diacylglycerol (1-18:0, 2-16:1) acyltransferase, ER membrane (No1) | diglyceride (1-18:0, 2-16:1) [endoplasmic reticulum membrane] + phosphatidylcholine (1-18:0, 2-18:1) [endoplasmic reticulum membrane] + 0.080221 prot_P40345 [cytoplasm] => triglyceride (1-18:0, 2-16:1, 3-18:1) [endoplasmic reticulum membrane] + 1-acylglycerophosphocholine (18:0) [endoplasmic reticulum membrane] | several | - | LRO1 [YNR008W] | -
r_2978No1: PC (1-18:0, 2-18:1) diacylglycerol (1-18:1, 2-16:1) acyltransferase, ER membrane (No1) | diglyceride (1-18:1, 2-16:1) [endoplasmic reticulum membrane] + phosphatidylcholine (1-18:0, 2-18:1) [endoplasmic reticulum membrane] + 0.080221 prot_P40345 [cytoplasm] => triglyceride (1-18:1, 2-16:1, 3-18:1) [endoplasmic reticulum membrane] + 1-acylglycerophosphocholine (18:0) [endoplasmic reticulum membrane] | several | - | LRO1 [YNR008W] | -
r_2986No1: PC (1-18:0, 2-18:1) diacylglycerol (1-16:0, 2-18:1) acyltransferase, ER membrane (No1) | diglyceride (1-16:0, 2-18:1) [endoplasmic reticulum membrane] + phosphatidylcholine (1-18:0, 2-18:1) [endoplasmic reticulum membrane] + 0.080221 prot_P40345 [cytoplasm] => triglyceride (1-16:0, 2-18:1, 3-18:1) [endoplasmic reticulum membrane] + 1-acylglycerophosphocholine (18:0) [endoplasmic reticulum membrane] | several | - | LRO1 [YNR008W] | -
r_2994No1: PC (1-18:0, 2-18:1) diacylglycerol (1-16:1, 2-18:1) acyltransferase, ER membrane (No1) | diglyceride (1-16:1, 2-18:1) [endoplasmic reticulum membrane] + phosphatidylcholine (1-18:0, 2-18:1) [endoplasmic reticulum membrane] + 0.080221 prot_P40345 [cytoplasm] => triglyceride (1-16:1, 2-18:1, 3-18:1) [endoplasmic reticulum membrane] + 1-acylglycerophosphocholine (18:0) [endoplasmic reticulum membrane] | several | - | LRO1 [YNR008W] | -
r_3002No1: PC (1-18:0, 2-18:1) diacylglycerol (1-18:0, 2-18:1) acyltransferase, ER membrane (No1) | diglyceride (1-18:0, 2-18:1) [endoplasmic reticulum membrane] + phosphatidylcholine (1-18:0, 2-18:1) [endoplasmic reticulum membrane] + 0.080221 prot_P40345 [cytoplasm] => triglyceride (1-18:0, 2-18:1, 3-18:1) [endoplasmic reticulum membrane] + 1-acylglycerophosphocholine (18:0) [endoplasmic reticulum membrane] | several | - | LRO1 [YNR008W] | -
r_2399No2: diacylglycerol acyltransferase (1-18:1, 2-18:1, 3-18:1), ER membrane (No2) | 2.69e-08 prot_P53629 [cytoplasm] + pmet_r_2399 [endoplasmic reticulum membrane] => CoA [endoplasmic reticulum membrane] + triglyceride (1-18:1, 2-18:1, 3-18:1) [endoplasmic reticulum membrane] | several | - | ARE2 [YNR019W] | -
r_2399No3: diacylglycerol acyltransferase (1-18:1, 2-18:1, 3-18:1), ER membrane (No3) | 0.00030193 prot_Q08650 [cytoplasm] + pmet_r_2399 [endoplasmic reticulum membrane] => CoA [endoplasmic reticulum membrane] + triglyceride (1-18:1, 2-18:1, 3-18:1) [endoplasmic reticulum membrane] | several | - | DGA1 [YOR245C] | -
r_2383No2: diacylglycerol acyltransferase (1-18:1, 2-18:1, 3-16:1), ER membrane (No2) | 2.69e-08 prot_P53629 [cytoplasm] + pmet_r_2383 [endoplasmic reticulum membrane] => CoA [endoplasmic reticulum membrane] + triglyceride (1-18:1, 2-18:1, 3-16:1) [endoplasmic reticulum membrane] | several | - | ARE2 [YNR019W] | -
r_2383No3: diacylglycerol acyltransferase (1-18:1, 2-18:1, 3-16:1), ER membrane (No3) | 0.00030193 prot_Q08650 [cytoplasm] + pmet_r_2383 [endoplasmic reticulum membrane] => CoA [endoplasmic reticulum membrane] + triglyceride (1-18:1, 2-18:1, 3-16:1) [endoplasmic reticulum membrane] | several | - | DGA1 [YOR245C] | -
r_2397No2: diacylglycerol acyltransferase (1-18:0, 2-18:1, 3-18:1), ER membrane (No2) | 2.69e-08 prot_P53629 [cytoplasm] + pmet_r_2397 [endoplasmic reticulum membrane] => CoA [endoplasmic reticulum membrane] + triglyceride (1-18:0, 2-18:1, 3-18:1) [endoplasmic reticulum membrane] | several | - | ARE2 [YNR019W] | -
r_2397No3: diacylglycerol acyltransferase (1-18:0, 2-18:1, 3-18:1), ER membrane (No3) | 0.00030193 prot_Q08650 [cytoplasm] + pmet_r_2397 [endoplasmic reticulum membrane] => CoA [endoplasmic reticulum membrane] + triglyceride (1-18:0, 2-18:1, 3-18:1) [endoplasmic reticulum membrane] | several | - | DGA1 [YOR245C] | -
r_2381No2: diacylglycerol acyltransferase (1-18:0, 2-18:1, 3-16:1), ER membrane (No2) | 2.69e-08 prot_P53629 [cytoplasm] + pmet_r_2381 [endoplasmic reticulum membrane] => CoA [endoplasmic reticulum membrane] + triglyceride (1-18:0, 2-18:1, 3-16:1) [endoplasmic reticulum membrane] | several | - | ARE2 [YNR019W] | -
r_2381No3: diacylglycerol acyltransferase (1-18:0, 2-18:1, 3-16:1), ER membrane (No3) | 0.00030193 prot_Q08650 [cytoplasm] + pmet_r_2381 [endoplasmic reticulum membrane] => CoA [endoplasmic reticulum membrane] + triglyceride (1-18:0, 2-18:1, 3-16:1) [endoplasmic reticulum membrane] | several | - | DGA1 [YOR245C] | -
r_2395No2: diacylglycerol acyltransferase (1-16:1, 2-18:1, 3-18:1), ER membrane (No2) | 2.69e-08 prot_P53629 [cytoplasm] + pmet_r_2395 [endoplasmic reticulum membrane] => CoA [endoplasmic reticulum membrane] + triglyceride (1-16:1, 2-18:1, 3-18:1) [endoplasmic reticulum membrane] | several | - | ARE2 [YNR019W] | -
r_2395No3: diacylglycerol acyltransferase (1-16:1, 2-18:1, 3-18:1), ER membrane (No3) | 0.00030193 prot_Q08650 [cytoplasm] + pmet_r_2395 [endoplasmic reticulum membrane] => CoA [endoplasmic reticulum membrane] + triglyceride (1-16:1, 2-18:1, 3-18:1) [endoplasmic reticulum membrane] | several | - | DGA1 [YOR245C] | -
r_2379No2: diacylglycerol acyltransferase (1-16:1, 2-18:1, 3-16:1), ER membrane (No2) | 2.69e-08 prot_P53629 [cytoplasm] + pmet_r_2379 [endoplasmic reticulum membrane] => CoA [endoplasmic reticulum membrane] + triglyceride (1-16:1, 2-18:1, 3-16:1) [endoplasmic reticulum membrane] | several | - | ARE2 [YNR019W] | -
r_2379No3: diacylglycerol acyltransferase (1-16:1, 2-18:1, 3-16:1), ER membrane (No3) | 0.00030193 prot_Q08650 [cytoplasm] + pmet_r_2379 [endoplasmic reticulum membrane] => CoA [endoplasmic reticulum membrane] + triglyceride (1-16:1, 2-18:1, 3-16:1) [endoplasmic reticulum membrane] | several | - | DGA1 [YOR245C] | -
r_2393No2: diacylglycerol acyltransferase (1-16:0, 2-18:1, 3-18:1), ER membrane (No2) | 2.69e-08 prot_P53629 [cytoplasm] + pmet_r_2393 [endoplasmic reticulum membrane] => CoA [endoplasmic reticulum membrane] + triglyceride (1-16:0, 2-18:1, 3-18:1) [endoplasmic reticulum membrane] | several | - | ARE2 [YNR019W] | -
r_2393No3: diacylglycerol acyltransferase (1-16:0, 2-18:1, 3-18:1), ER membrane (No3) | 0.00030193 prot_Q08650 [cytoplasm] + pmet_r_2393 [endoplasmic reticulum membrane] => CoA [endoplasmic reticulum membrane] + triglyceride (1-16:0, 2-18:1, 3-18:1) [endoplasmic reticulum membrane] | several | - | DGA1 [YOR245C] | -
r_2377No2: diacylglycerol acyltransferase (1-16:0, 2-18:1, 3-16:1), ER membrane (No2) | 2.69e-08 prot_P53629 [cytoplasm] + pmet_r_2377 [endoplasmic reticulum membrane] => CoA [endoplasmic reticulum membrane] + triglyceride (1-16:0, 2-18:1, 3-16:1) [endoplasmic reticulum membrane] | several | - | ARE2 [YNR019W] | -
r_2377No3: diacylglycerol acyltransferase (1-16:0, 2-18:1, 3-16:1), ER membrane (No3) | 0.00030193 prot_Q08650 [cytoplasm] + pmet_r_2377 [endoplasmic reticulum membrane] => CoA [endoplasmic reticulum membrane] + triglyceride (1-16:0, 2-18:1, 3-16:1) [endoplasmic reticulum membrane] | several | - | DGA1 [YOR245C] | -
r_2398No2: diacylglycerol acyltransferase (1-18:1, 2-16:1, 3-18:1), ER membrane (No2) | 2.69e-08 prot_P53629 [cytoplasm] + pmet_r_2398 [endoplasmic reticulum membrane] => CoA [endoplasmic reticulum membrane] + triglyceride (1-18:1, 2-16:1, 3-18:1) [endoplasmic reticulum membrane] | several | - | ARE2 [YNR019W] | -
r_2398No3: diacylglycerol acyltransferase (1-18:1, 2-16:1, 3-18:1), ER membrane (No3) | 0.00030193 prot_Q08650 [cytoplasm] + pmet_r_2398 [endoplasmic reticulum membrane] => CoA [endoplasmic reticulum membrane] + triglyceride (1-18:1, 2-16:1, 3-18:1) [endoplasmic reticulum membrane] | several | - | DGA1 [YOR245C] | -
r_2382No2: diacylglycerol acyltransferase (1-18:1, 2-16:1, 3-16:1), ER membrane (No2) | 2.69e-08 prot_P53629 [cytoplasm] + pmet_r_2382 [endoplasmic reticulum membrane] => CoA [endoplasmic reticulum membrane] + triglyceride (1-18:1, 2-16:1, 3-16:1) [endoplasmic reticulum membrane] | several | - | ARE2 [YNR019W] | -
r_2382No3: diacylglycerol acyltransferase (1-18:1, 2-16:1, 3-16:1), ER membrane (No3) | 0.00030193 prot_Q08650 [cytoplasm] + pmet_r_2382 [endoplasmic reticulum membrane] => CoA [endoplasmic reticulum membrane] + triglyceride (1-18:1, 2-16:1, 3-16:1) [endoplasmic reticulum membrane] | several | - | DGA1 [YOR245C] | -
r_2396No2: diacylglycerol acyltransferase (1-18:0, 2-16:1, 3-18:1), ER membrane (No2) | 2.69e-08 prot_P53629 [cytoplasm] + pmet_r_2396 [endoplasmic reticulum membrane] => CoA [endoplasmic reticulum membrane] + triglyceride (1-18:0, 2-16:1, 3-18:1) [endoplasmic reticulum membrane] | several | - | ARE2 [YNR019W] | -
r_2396No3: diacylglycerol acyltransferase (1-18:0, 2-16:1, 3-18:1), ER membrane (No3) | 0.00030193 prot_Q08650 [cytoplasm] + pmet_r_2396 [endoplasmic reticulum membrane] => CoA [endoplasmic reticulum membrane] + triglyceride (1-18:0, 2-16:1, 3-18:1) [endoplasmic reticulum membrane] | several | - | DGA1 [YOR245C] | -
r_2380No2: diacylglycerol acyltransferase (1-18:0, 2-16:1, 3-16:1), ER membrane (No2) | 2.69e-08 prot_P53629 [cytoplasm] + pmet_r_2380 [endoplasmic reticulum membrane] => CoA [endoplasmic reticulum membrane] + triglyceride (1-18:0, 2-16:1, 3-16:1) [endoplasmic reticulum membrane] | several | - | ARE2 [YNR019W] | -
r_2380No3: diacylglycerol acyltransferase (1-18:0, 2-16:1, 3-16:1), ER membrane (No3) | 0.00030193 prot_Q08650 [cytoplasm] + pmet_r_2380 [endoplasmic reticulum membrane] => CoA [endoplasmic reticulum membrane] + triglyceride (1-18:0, 2-16:1, 3-16:1) [endoplasmic reticulum membrane] | several | - | DGA1 [YOR245C] | -
r_2394No2: diacylglycerol acyltransferase (1-16:1, 2-16:1, 3-18:1), ER membrane (No2) | 2.69e-08 prot_P53629 [cytoplasm] + pmet_r_2394 [endoplasmic reticulum membrane] => CoA [endoplasmic reticulum membrane] + triglyceride (1-16:1, 2-16:1, 3-18:1) [endoplasmic reticulum membrane] | several | - | ARE2 [YNR019W] | -
r_2394No3: diacylglycerol acyltransferase (1-16:1, 2-16:1, 3-18:1), ER membrane (No3) | 0.00030193 prot_Q08650 [cytoplasm] + pmet_r_2394 [endoplasmic reticulum membrane] => CoA [endoplasmic reticulum membrane] + triglyceride (1-16:1, 2-16:1, 3-18:1) [endoplasmic reticulum membrane] | several | - | DGA1 [YOR245C] | -
r_2378No2: diacylglycerol acyltransferase (1-16:1, 2-16:1, 3-16:1), ER membrane (No2) | 2.69e-08 prot_P53629 [cytoplasm] + pmet_r_2378 [endoplasmic reticulum membrane] => CoA [endoplasmic reticulum membrane] + triglyceride (1-16:1, 2-16:1, 3-16:1) [endoplasmic reticulum membrane] | several | - | ARE2 [YNR019W] | -
r_2378No3: diacylglycerol acyltransferase (1-16:1, 2-16:1, 3-16:1), ER membrane (No3) | 0.00030193 prot_Q08650 [cytoplasm] + pmet_r_2378 [endoplasmic reticulum membrane] => CoA [endoplasmic reticulum membrane] + triglyceride (1-16:1, 2-16:1, 3-16:1) [endoplasmic reticulum membrane] | several | - | DGA1 [YOR245C] | -
r_2392No2: diacylglycerol acyltransferase (1-16:0, 2-16:1, 3-18:1), ER membrane (No2) | 2.69e-08 prot_P53629 [cytoplasm] + pmet_r_2392 [endoplasmic reticulum membrane] => CoA [endoplasmic reticulum membrane] + triglyceride (1-16:0, 2-16:1, 3-18:1) [endoplasmic reticulum membrane] | several | - | ARE2 [YNR019W] | -
r_2392No3: diacylglycerol acyltransferase (1-16:0, 2-16:1, 3-18:1), ER membrane (No3) | 0.00030193 prot_Q08650 [cytoplasm] + pmet_r_2392 [endoplasmic reticulum membrane] => CoA [endoplasmic reticulum membrane] + triglyceride (1-16:0, 2-16:1, 3-18:1) [endoplasmic reticulum membrane] | several | - | DGA1 [YOR245C] | -
r_2376No2: diacylglycerol acyltransferase (1-16:0, 2-16:1, 3-16:1), ER membrane (No2) | 2.69e-08 prot_P53629 [cytoplasm] + pmet_r_2376 [endoplasmic reticulum membrane] => CoA [endoplasmic reticulum membrane] + triglyceride (1-16:0, 2-16:1, 3-16:1) [endoplasmic reticulum membrane] | several | - | ARE2 [YNR019W] | -
r_2376No3: diacylglycerol acyltransferase (1-16:0, 2-16:1, 3-16:1), ER membrane (No3) | 0.00030193 prot_Q08650 [cytoplasm] + pmet_r_2376 [endoplasmic reticulum membrane] => CoA [endoplasmic reticulum membrane] + triglyceride (1-16:0, 2-16:1, 3-16:1) [endoplasmic reticulum membrane] | several | - | DGA1 [YOR245C] | -
arm_r_2333: 1-acyl-sn-glycerol-3-phosphate acyltransferase (1-16:0, 2-18:1), ER membrane (arm) | oleoyl-CoA + 1-acyl-sn-glycerol 3-phosphate (16:0) => pmet_r_2333 | endoplasmic reticulum membrane | - | SLC1 [YDL052C] or ALE1 [YOR175C] | -
r_2333No1: 1-acyl-sn-glycerol-3-phosphate acyltransferase (1-16:0, 2-18:1), ER membrane (No1) | pmet_r_2333 [endoplasmic reticulum membrane] + 0.0037037 prot_P33333 [cytoplasm] => CoA [endoplasmic reticulum membrane] + phosphatidate (1-16:0, 2-18:1) [endoplasmic reticulum membrane] | several | - | SLC1 [YDL052C] | -
r_2345No1: PA phosphatase (1-16:0, 2-18:1), ER membrane (No1) | H2O [endoplasmic reticulum membrane] + phosphatidate (1-16:0, 2-18:1) [endoplasmic reticulum membrane] + 2.4002e-05 prot_P32567 [cytoplasm] => phosphate [endoplasmic reticulum membrane] + diglyceride (1-16:0, 2-18:1) [endoplasmic reticulum membrane] | several | - | PAH1 [YMR165C] | -
r_2333No2: 1-acyl-sn-glycerol-3-phosphate acyltransferase (1-16:0, 2-18:1), ER membrane (No2) | 8.2305e-06 prot_Q08548 [cytoplasm] + pmet_r_2333 [endoplasmic reticulum membrane] => CoA [endoplasmic reticulum membrane] + phosphatidate (1-16:0, 2-18:1) [endoplasmic reticulum membrane] | several | - | ALE1 [YOR175C] | -
r_2308No2: glycerol-3-phosphate acyltransferase (16:0), ER membrane (No2) | pmet_r_2308 [endoplasmic reticulum membrane] + 0.0030259 prot_P36148 [cytoplasm] => CoA [endoplasmic reticulum membrane] + 1-acyl-sn-glycerol 3-phosphate (16:0) [endoplasmic reticulum membrane] | several | - | GPT2 [YKR067W] | -
arm_r_2309: glycerol-3-phosphate acyltransferase (16:1), ER membrane (arm) | palmitoleoyl-CoA(4-) + glycerol 3-phosphate => pmet_r_2309 | endoplasmic reticulum membrane | - | SCT1 [YBL011W] or GPT2 [YKR067W] | -
r_2309No1: glycerol-3-phosphate acyltransferase (16:1), ER membrane (No1) | 0.0030259 prot_P32784 [cytoplasm] + pmet_r_2309 [endoplasmic reticulum membrane] => CoA [endoplasmic reticulum membrane] + 1-acyl-sn-glycerol 3-phosphate (16:1) [endoplasmic reticulum membrane] | several | - | SCT1 [YBL011W] | -
r_2334No1: 1-acyl-sn-glycerol-3-phosphate acyltransferase (1-16:1, 2-16:1), ER membrane (No1) | palmitoleoyl-CoA(4-) [endoplasmic reticulum membrane] + 1-acyl-sn-glycerol 3-phosphate (16:1) [endoplasmic reticulum membrane] + 8.2305e-06 prot_Q08548 [cytoplasm] => CoA [endoplasmic reticulum membrane] + phosphatidate (1-16:1, 2-16:1) [endoplasmic reticulum membrane] | several | - | ALE1 [YOR175C] | -
r_2346No1: PA phosphatase (1-16:1, 2-16:1), ER membrane (No1) | H2O [endoplasmic reticulum membrane] + phosphatidate (1-16:1, 2-16:1) [endoplasmic reticulum membrane] + 2.4002e-05 prot_P32567 [cytoplasm] => phosphate [endoplasmic reticulum membrane] + diglyceride (1-16:1, 2-16:1) [endoplasmic reticulum membrane] | several | - | PAH1 [YMR165C] | -
arm_r_2335: 1-acyl-sn-glycerol-3-phosphate acyltransferase (1-16:1, 2-18:1), ER membrane (arm) | oleoyl-CoA + 1-acyl-sn-glycerol 3-phosphate (16:1) => pmet_r_2335 | endoplasmic reticulum membrane | - | SLC1 [YDL052C] or ALE1 [YOR175C] | -
r_2335No1: 1-acyl-sn-glycerol-3-phosphate acyltransferase (1-16:1, 2-18:1), ER membrane (No1) | 0.0037037 prot_P33333 [cytoplasm] + pmet_r_2335 [endoplasmic reticulum membrane] => CoA [endoplasmic reticulum membrane] + phosphatidate (1-16:1, 2-18:1) [endoplasmic reticulum membrane] | several | - | SLC1 [YDL052C] | -
r_2347No1: PA phosphatase (1-16:1, 2-18:1), ER membrane (No1) | H2O [endoplasmic reticulum membrane] + phosphatidate (1-16:1, 2-18:1) [endoplasmic reticulum membrane] + 2.4002e-05 prot_P32567 [cytoplasm] => phosphate [endoplasmic reticulum membrane] + diglyceride (1-16:1, 2-18:1) [endoplasmic reticulum membrane] | several | - | PAH1 [YMR165C] | -
r_2335No2: 1-acyl-sn-glycerol-3-phosphate acyltransferase (1-16:1, 2-18:1), ER membrane (No2) | 8.2305e-06 prot_Q08548 [cytoplasm] + pmet_r_2335 [endoplasmic reticulum membrane] => CoA [endoplasmic reticulum membrane] + phosphatidate (1-16:1, 2-18:1) [endoplasmic reticulum membrane] | several | - | ALE1 [YOR175C] | -
r_2309No2: glycerol-3-phosphate acyltransferase (16:1), ER membrane (No2) | 0.0030259 prot_P36148 [cytoplasm] + pmet_r_2309 [endoplasmic reticulum membrane] => CoA [endoplasmic reticulum membrane] + 1-acyl-sn-glycerol 3-phosphate (16:1) [endoplasmic reticulum membrane] | several | - | GPT2 [YKR067W] | -
r_2310No1: glycerol-3-phosphate acyltransferase (18:0), ER membrane (No1) | stearoyl-CoA [endoplasmic reticulum membrane] + glycerol 3-phosphate [endoplasmic reticulum membrane] + 0.0030259 prot_P36148 [cytoplasm] => CoA [endoplasmic reticulum membrane] + 1-acyl-sn-glycerol 3-phosphate (18:0) [endoplasmic reticulum membrane] | several | - | GPT2 [YKR067W] | -
r_2336No1: 1-acyl-sn-glycerol-3-phosphate acyltransferase (1-18:0, 2-16:1), ER membrane (No1) | palmitoleoyl-CoA(4-) [endoplasmic reticulum membrane] + 1-acyl-sn-glycerol 3-phosphate (18:0) [endoplasmic reticulum membrane] + 8.2305e-06 prot_Q08548 [cytoplasm] => CoA [endoplasmic reticulum membrane] + phosphatidate (1-18:0, 2-16:1) [endoplasmic reticulum membrane] | several | - | ALE1 [YOR175C] | -
r_2348No1: PA phosphatase (1-18:0, 2-16:1), ER membrane (No1) | H2O [endoplasmic reticulum membrane] + phosphatidate (1-18:0, 2-16:1) [endoplasmic reticulum membrane] + 2.4002e-05 prot_P32567 [cytoplasm] => phosphate [endoplasmic reticulum membrane] + diglyceride (1-18:0, 2-16:1) [endoplasmic reticulum membrane] | several | - | PAH1 [YMR165C] | -
arm_r_2337: 1-acyl-sn-glycerol-3-phosphate acyltransferase (1-18:0, 2-18:1), ER membrane (arm) | oleoyl-CoA + 1-acyl-sn-glycerol 3-phosphate (18:0) => pmet_r_2337 | endoplasmic reticulum membrane | - | SLC1 [YDL052C] or ALE1 [YOR175C] | -
r_2337No1: 1-acyl-sn-glycerol-3-phosphate acyltransferase (1-18:0, 2-18:1), ER membrane (No1) | 0.0037037 prot_P33333 [cytoplasm] + pmet_r_2337 [endoplasmic reticulum membrane] => CoA [endoplasmic reticulum membrane] + phosphatidate (1-18:0, 2-18:1) [endoplasmic reticulum membrane] | several | - | SLC1 [YDL052C] | -
r_2349No1: PA phosphatase (1-18:0, 2-18:1), ER membrane (No1) | H2O [endoplasmic reticulum membrane] + phosphatidate (1-18:0, 2-18:1) [endoplasmic reticulum membrane] + 2.4002e-05 prot_P32567 [cytoplasm] => phosphate [endoplasmic reticulum membrane] + diglyceride (1-18:0, 2-18:1) [endoplasmic reticulum membrane] | several | - | PAH1 [YMR165C] | -
r_2337No2: 1-acyl-sn-glycerol-3-phosphate acyltransferase (1-18:0, 2-18:1), ER membrane (No2) | 8.2305e-06 prot_Q08548 [cytoplasm] + pmet_r_2337 [endoplasmic reticulum membrane] => CoA [endoplasmic reticulum membrane] + phosphatidate (1-18:0, 2-18:1) [endoplasmic reticulum membrane] | several | - | ALE1 [YOR175C] | -
r_2311No1: glycerol-3-phosphate acyltransferase (18:1), ER membrane (No1) | oleoyl-CoA [endoplasmic reticulum membrane] + glycerol 3-phosphate [endoplasmic reticulum membrane] + 0.0030259 prot_P36148 [cytoplasm] => CoA [endoplasmic reticulum membrane] + 1-acyl-sn-glycerol 3-phosphate (18:1) [endoplasmic reticulum membrane] | several | - | GPT2 [YKR067W] | -
r_2338No1: 1-acyl-sn-glycerol-3-phosphate acyltransferase (1-18:1, 2-16:1), ER membrane (No1) | palmitoleoyl-CoA(4-) [endoplasmic reticulum membrane] + 1-acyl-sn-glycerol 3-phosphate (18:1) [endoplasmic reticulum membrane] + 8.2305e-06 prot_Q08548 [cytoplasm] => CoA [endoplasmic reticulum membrane] + phosphatidate (1-18:1, 2-16:1) [endoplasmic reticulum membrane] | several | - | ALE1 [YOR175C] | -
r_2350No1: PA phosphatase (1-18:1, 2-16:1), ER membrane (No1) | H2O [endoplasmic reticulum membrane] + phosphatidate (1-18:1, 2-16:1) [endoplasmic reticulum membrane] + 2.4002e-05 prot_P32567 [cytoplasm] => phosphate [endoplasmic reticulum membrane] + diglyceride (1-18:1, 2-16:1) [endoplasmic reticulum membrane] | several | - | PAH1 [YMR165C] | -
arm_r_2339: 1-acyl-sn-glycerol-3-phosphate acyltransferase (1-18:1, 2-18:1), ER membrane (arm) | oleoyl-CoA + 1-acyl-sn-glycerol 3-phosphate (18:1) => pmet_r_2339 | endoplasmic reticulum membrane | - | SLC1 [YDL052C] or ALE1 [YOR175C] | -
r_2339No1: 1-acyl-sn-glycerol-3-phosphate acyltransferase (1-18:1, 2-18:1), ER membrane (No1) | 0.0037037 prot_P33333 [cytoplasm] + pmet_r_2339 [endoplasmic reticulum membrane] => CoA [endoplasmic reticulum membrane] + phosphatidate (1-18:1, 2-18:1) [endoplasmic reticulum membrane] | several | - | SLC1 [YDL052C] | -
r_2351No1: PA phosphatase (1-18:1, 2-18:1), ER membrane (No1) | H2O [endoplasmic reticulum membrane] + phosphatidate (1-18:1, 2-18:1) [endoplasmic reticulum membrane] + 2.4002e-05 prot_P32567 [cytoplasm] => phosphate [endoplasmic reticulum membrane] + diglyceride (1-18:1, 2-18:1) [endoplasmic reticulum membrane] | several | - | PAH1 [YMR165C] | -
r_2339No2: 1-acyl-sn-glycerol-3-phosphate acyltransferase (1-18:1, 2-18:1), ER membrane (No2) | 8.2305e-06 prot_Q08548 [cytoplasm] + pmet_r_2339 [endoplasmic reticulum membrane] => CoA [endoplasmic reticulum membrane] + phosphatidate (1-18:1, 2-18:1) [endoplasmic reticulum membrane] | several | - | ALE1 [YOR175C] | -
arm_r_2312: dihydroxyacetone phosphate acyltransferase (16:0), ER membrane (arm) | palmitoyl-CoA + dihydroxyacetone phosphate => pmet_r_2312 | endoplasmic reticulum membrane | - | SCT1 [YBL011W] or GPT2 [YKR067W] | -
r_2312No1: dihydroxyacetone phosphate acyltransferase (16:0), ER membrane (No1) | 0.0030259 prot_P32784 [cytoplasm] + pmet_r_2312 [endoplasmic reticulum membrane] => CoA [endoplasmic reticulum membrane] + acylglycerone phosphate (16:0) [endoplasmic reticulum membrane] | several | - | SCT1 [YBL011W] | -
r_2312No2: dihydroxyacetone phosphate acyltransferase (16:0), ER membrane (No2) | 0.0030259 prot_P36148 [cytoplasm] + pmet_r_2312 [endoplasmic reticulum membrane] => CoA [endoplasmic reticulum membrane] + acylglycerone phosphate (16:0) [endoplasmic reticulum membrane] | several | - | GPT2 [YKR067W] | -
arm_r_2313: dihydroxyacetone phosphate acyltransferase (16:1), ER membrane (arm) | palmitoleoyl-CoA(4-) + dihydroxyacetone phosphate => pmet_r_2313 | endoplasmic reticulum membrane | - | SCT1 [YBL011W] or GPT2 [YKR067W] | -
r_2313No1: dihydroxyacetone phosphate acyltransferase (16:1), ER membrane (No1) | 0.0030259 prot_P32784 [cytoplasm] + pmet_r_2313 [endoplasmic reticulum membrane] => CoA [endoplasmic reticulum membrane] + acylglycerone phosphate (16:1) [endoplasmic reticulum membrane] | several | - | SCT1 [YBL011W] | -
r_2313No2: dihydroxyacetone phosphate acyltransferase (16:1), ER membrane (No2) | 0.0030259 prot_P36148 [cytoplasm] + pmet_r_2313 [endoplasmic reticulum membrane] => CoA [endoplasmic reticulum membrane] + acylglycerone phosphate (16:1) [endoplasmic reticulum membrane] | several | - | GPT2 [YKR067W] | -
r_2314No1: dihydroxyacetone phosphate acyltransferase (18:0), ER membrane (No1) | stearoyl-CoA [endoplasmic reticulum membrane] + dihydroxyacetone phosphate [endoplasmic reticulum membrane] + 0.0030259 prot_P36148 [cytoplasm] => CoA [endoplasmic reticulum membrane] + acylglycerone phosphate (18:0) [endoplasmic reticulum membrane] | several | - | GPT2 [YKR067W] | -
r_2315No1: dihydroxyacetone phosphate acyltransferase (18:1), ER membrane (No1) | oleoyl-CoA [endoplasmic reticulum membrane] + dihydroxyacetone phosphate [endoplasmic reticulum membrane] + 0.0030259 prot_P36148 [cytoplasm] => CoA [endoplasmic reticulum membrane] + acylglycerone phosphate (18:1) [endoplasmic reticulum membrane] | several | - | GPT2 [YKR067W] | -
r_2316No1: glycerol-3-phosphate acyltransferase (16:0), lipid particle (No1) | glycerol 3-phosphate [lipid particle] + palmitoyl-CoA [lipid particle] + 0.0030259 prot_P36148 [cytoplasm] => CoA [lipid particle] + 1-acyl-sn-glycerol 3-phosphate (16:0) [lipid particle] | several | - | GPT2 [YKR067W] | -
arm_r_2340: 1-acyl-sn-glycerol-3-phosphate acyltransferase (1-16:0, 2-18:1), lipid particle (arm) | oleoyl-CoA + 1-acyl-sn-glycerol 3-phosphate (16:0) => pmet_r_2340 | lipid particle | - | SLC1 [YDL052C] or TGL4 [YKR089C] or TGL5 [YOR081C] | -
r_2340No1: 1-acyl-sn-glycerol-3-phosphate acyltransferase (1-16:0, 2-18:1), lipid particle (No1) | 0.0037037 prot_P33333 [cytoplasm] + pmet_r_2340 [lipid particle] => CoA [lipid particle] + phosphatidate (1-16:0, 2-18:1) [lipid particle] | several | - | SLC1 [YDL052C] | -
r_2340No2: 1-acyl-sn-glycerol-3-phosphate acyltransferase (1-16:0, 2-18:1), lipid particle (No2) | pmet_r_2340 [lipid particle] + 2.2584e-05 prot_P36165 [cytoplasm] => CoA [lipid particle] + phosphatidate (1-16:0, 2-18:1) [lipid particle] | several | - | TGL4 [YKR089C] | -
r_2340No3: 1-acyl-sn-glycerol-3-phosphate acyltransferase (1-16:0, 2-18:1), lipid particle (No3) | pmet_r_2340 [lipid particle] + 2.2584e-05 prot_Q12043 [cytoplasm] => CoA [lipid particle] + phosphatidate (1-16:0, 2-18:1) [lipid particle] | several | - | TGL5 [YOR081C] | -
r_2317No1: glycerol-3-phosphate acyltransferase (16:1), lipid particle (No1) | glycerol 3-phosphate [lipid particle] + palmitoleoyl-CoA(4-) [lipid particle] + 0.0030259 prot_P36148 [cytoplasm] => CoA [lipid particle] + 1-acyl-sn-glycerol 3-phosphate (16:1) [lipid particle] | several | - | GPT2 [YKR067W] | -
arm_r_2341: 1-acyl-sn-glycerol-3-phosphate acyltransferase (1-16:1, 2-18:1), lipid particle (arm) | oleoyl-CoA + 1-acyl-sn-glycerol 3-phosphate (16:1) => pmet_r_2341 | lipid particle | - | SLC1 [YDL052C] or TGL4 [YKR089C] or TGL5 [YOR081C] | -
r_2341No1: 1-acyl-sn-glycerol-3-phosphate acyltransferase (1-16:1, 2-18:1), lipid particle (No1) | 0.0037037 prot_P33333 [cytoplasm] + pmet_r_2341 [lipid particle] => CoA [lipid particle] + phosphatidate (1-16:1, 2-18:1) [lipid particle] | several | - | SLC1 [YDL052C] | -
r_2341No2: 1-acyl-sn-glycerol-3-phosphate acyltransferase (1-16:1, 2-18:1), lipid particle (No2) | 2.2584e-05 prot_P36165 [cytoplasm] + pmet_r_2341 [lipid particle] => CoA [lipid particle] + phosphatidate (1-16:1, 2-18:1) [lipid particle] | several | - | TGL4 [YKR089C] | -
r_2341No3: 1-acyl-sn-glycerol-3-phosphate acyltransferase (1-16:1, 2-18:1), lipid particle (No3) | 2.2584e-05 prot_Q12043 [cytoplasm] + pmet_r_2341 [lipid particle] => CoA [lipid particle] + phosphatidate (1-16:1, 2-18:1) [lipid particle] | several | - | TGL5 [YOR081C] | -
r_2318No1: glycerol-3-phosphate acyltransferase (18:0), lipid particle (No1) | glycerol 3-phosphate [lipid particle] + stearoyl-CoA [lipid particle] + 0.0030259 prot_P36148 [cytoplasm] => CoA [lipid particle] + 1-acyl-sn-glycerol 3-phosphate (18:0) [lipid particle] | several | - | GPT2 [YKR067W] | -
arm_r_2342: 1-acyl-sn-glycerol-3-phosphate acyltransferase (1-18:0, 2-18:1), lipid particle (arm) | oleoyl-CoA + 1-acyl-sn-glycerol 3-phosphate (18:0) => pmet_r_2342 | lipid particle | - | SLC1 [YDL052C] or TGL4 [YKR089C] or TGL5 [YOR081C] | -
r_2342No1: 1-acyl-sn-glycerol-3-phosphate acyltransferase (1-18:0, 2-18:1), lipid particle (No1) | 0.0037037 prot_P33333 [cytoplasm] + pmet_r_2342 [lipid particle] => CoA [lipid particle] + phosphatidate (1-18:0, 2-18:1) [lipid particle] | several | - | SLC1 [YDL052C] | -
r_2342No2: 1-acyl-sn-glycerol-3-phosphate acyltransferase (1-18:0, 2-18:1), lipid particle (No2) | 2.2584e-05 prot_P36165 [cytoplasm] + pmet_r_2342 [lipid particle] => CoA [lipid particle] + phosphatidate (1-18:0, 2-18:1) [lipid particle] | several | - | TGL4 [YKR089C] | -
r_2342No3: 1-acyl-sn-glycerol-3-phosphate acyltransferase (1-18:0, 2-18:1), lipid particle (No3) | 2.2584e-05 prot_Q12043 [cytoplasm] + pmet_r_2342 [lipid particle] => CoA [lipid particle] + phosphatidate (1-18:0, 2-18:1) [lipid particle] | several | - | TGL5 [YOR081C] | -
r_2319No1: glycerol-3-phosphate acyltransferase (18:1), lipid particle (No1) | glycerol 3-phosphate [lipid particle] + oleoyl-CoA [lipid particle] + 0.0030259 prot_P36148 [cytoplasm] => CoA [lipid particle] + 1-acyl-sn-glycerol 3-phosphate (18:1) [lipid particle] | several | - | GPT2 [YKR067W] | -
arm_r_2343: 1-acyl-sn-glycerol-3-phosphate acyltransferase (1-18:1, 2-18:1), lipid particle (arm) | oleoyl-CoA + 1-acyl-sn-glycerol 3-phosphate (18:1) => pmet_r_2343 | lipid particle | - | SLC1 [YDL052C] or TGL4 [YKR089C] or TGL5 [YOR081C] | -
r_2343No1: 1-acyl-sn-glycerol-3-phosphate acyltransferase (1-18:1, 2-18:1), lipid particle (No1) | 0.0037037 prot_P33333 [cytoplasm] + pmet_r_2343 [lipid particle] => CoA [lipid particle] + phosphatidate (1-18:1, 2-18:1) [lipid particle] | several | - | SLC1 [YDL052C] | -
r_2343No2: 1-acyl-sn-glycerol-3-phosphate acyltransferase (1-18:1, 2-18:1), lipid particle (No2) | 2.2584e-05 prot_P36165 [cytoplasm] + pmet_r_2343 [lipid particle] => CoA [lipid particle] + phosphatidate (1-18:1, 2-18:1) [lipid particle] | several | - | TGL4 [YKR089C] | -
r_2343No3: 1-acyl-sn-glycerol-3-phosphate acyltransferase (1-18:1, 2-18:1), lipid particle (No3) | 2.2584e-05 prot_Q12043 [cytoplasm] + pmet_r_2343 [lipid particle] => CoA [lipid particle] + phosphatidate (1-18:1, 2-18:1) [lipid particle] | several | - | TGL5 [YOR081C] | -
r_2320No1: dihydroxyacetone phosphate acyltransferase (16:0), lipid particle (No1) | dihydroxyacetone phosphate [lipid particle] + palmitoyl-CoA [lipid particle] + 0.0030259 prot_P36148 [cytoplasm] => CoA [lipid particle] + acylglycerone phosphate (16:0) [lipid particle] | several | - | GPT2 [YKR067W] | -
r_2321No1: dihydroxyacetone phosphate acyltransferase (16:1), lipid particle (No1) | dihydroxyacetone phosphate [lipid particle] + palmitoleoyl-CoA(4-) [lipid particle] + 0.0030259 prot_P36148 [cytoplasm] => CoA [lipid particle] + acylglycerone phosphate (16:1) [lipid particle] | several | - | GPT2 [YKR067W] | -
r_2322No1: dihydroxyacetone phosphate acyltransferase (18:0), lipid particle (No1) | dihydroxyacetone phosphate [lipid particle] + stearoyl-CoA [lipid particle] + 0.0030259 prot_P36148 [cytoplasm] => CoA [lipid particle] + acylglycerone phosphate (18:0) [lipid particle] | several | - | GPT2 [YKR067W] | -
r_2323No1: dihydroxyacetone phosphate acyltransferase (18:1), lipid particle (No1) | dihydroxyacetone phosphate [lipid particle] + oleoyl-CoA [lipid particle] + 0.0030259 prot_P36148 [cytoplasm] => CoA [lipid particle] + acylglycerone phosphate (18:1) [lipid particle] | several | - | GPT2 [YKR067W] | -